Cell wall biosynthesis in Escherichia coli P0301867 11
Subsystem of AGORA2 Escherichia coli P0301867 11, a genome-scale metabolic model of Escherichia coli P0301867 11, version 2.01. It holds 36 reactions and 23 genes.

1. Ethanolamine ammonia-lyase (ETHAAL), EC 4.3.1.7
   Ethanolamine => Acetaldehyde + Ammonium  (cytosol)
   Genes: ECP030186711_RS13580 or ECP030186711_RS13575

2. glucosamine-1-phosphate N-acetyltransferase (G1PACT), EC 2.3.1.157
   Acetyl-CoA + D-Glucosamine 1-phosphate => N-Acetyl-D-glucosamine 1-phosphate + Coenzyme A + proton  (cytosol)
   Genes: 1116072.3.4196_5_4.peg

3. glutamine synthetase (uaaAgld) (GLNSP1), EC 6.3.1.2
   ATP + Ammonium + Undecaprenyl-diphospho-N-acetylmuramoyl-(N-acetylglucosamine)-L-alanyl-D-glutamyl-L-lysyl-D-alanyl-D-alanine => ADP + proton + hydrogenphosphate + Undecaprenyl-diphospho-N-acetylmuramoyl-(N-acetylglucosamine)-L-alanyl-D-glutaminyl-L-lysyl-D-alanyl-D-alanine  (cytosol)
   Genes: ECP030186711_RS21750

4. 3-hydroxybutyryl-CoA dehydrogenase (HBCD), EC 1.1.1.157
   3-hydroxyadipyl-CoA + Nicotinamide adenine dinucleotide => 2 proton + Nicotinamide adenine dinucleotide - reduced + 3-Oxoadipyl-CoA  (cytosol)

5. Hexadecanoyl(palmitoyl)-glycerol-3-phosphate O-acyltransferase (HDG3PACT)
   Glycerol 3-phosphate + fa6coa,Iso-C16:0 CoA Isohexadecanoyl-CoA <=> 1-hexadecanoyl-sn-glycerol 3-phosphate + Coenzyme A  (cytosol)
   Genes: ECP030186711_RS22850 or (ECP030186711_RS17335 and ECP030186711_RS06590)

6. phosphoglucosamine mutase (PGAMT), EC 5.4.2.10
   D-Glucosamine 1-phosphate <=> D-Glucosamine 6-phosphate  (cytosol)
   Genes: 1116072.3.3562_3.peg

7. Stearoyl-glycerol-3-phosphate O-acyltransferase (SGAT)
   Glycerol 3-phosphate + Stearoyl-CoA (n-C18:0CoA) => 1-octadecanoyl-sn-glycerol 3-phosphate + Coenzyme A  (cytosol)
   Genes: ECP030186711_RS22850 or (ECP030186711_RS06590 and ECP030186711_RS17335)

8. Tetradecanoyl-CoA(myristoyl)-glycerol-3-phosphate O-acyltransferase (TDG3PACT)
   Glycerol 3-phosphate + Tetradecanoyl-CoA (n-C14:0CoA) <=> 1-tetradecanoyl-sn-glycerol 3-phosphate + Coenzyme A  (cytosol)
   Genes: ECP030186711_RS22850 or (ECP030186711_RS17335 and ECP030186711_RS06590)

9. dTDP-4-amino-4,6-dideoxy-D-glucose transaminase (TDPAGTA), EC 2.6.1.59
   dTDP-4-dehydro-6-deoxy-alpha-D-glucose(2-) + L-glutamate => 2-Oxoglutarate + dTDP-4-amino-4,6-dideoxy-D-galactose  (cytosol)
   Genes: ECP030186711_RS21370

10. dTDP-4-amino-4,6-dideoxy-D-glucose acetyltransferase (TDPADGAT), EC 2.3.1.210
   Acetyl-CoA + dTDP-4-amino-4,6-dideoxy-D-galactose => Coenzyme A + dTDP-4-acetamido-4,6-dideoxy-D-galactose + proton  (cytosol)
   Genes: ECP030186711_RS21365

11. DTDP-4-Dehydrorhamnose 3, 5-Epimerase (TDPDRE), EC 5.1.3.13
   dTDP-4-dehydro-6-deoxy-alpha-D-glucose(2-) => dTDP-4-dehydro-6-deoxy-L-mannose(2-)  (cytosol)
   Genes: ECP030186711_RS11540

12. myristoyl-lipoteichoic acid synthesis (n=24), linked, N-acetylglucosamine substituted (TECA5S140), EC 2.7.8.-
   Myristoyllipoteichoic acid (n=24), linked, unsubstituted + 24 UDP-N-acetyl-alpha-D-glucosamine(2-) <=> 24 proton + Myristoyllipoteichoic acid (n=24), linked, N-acetyl-D-glucosamine + 24 UDP  (cytosol)
   Genes: ECP030186711_RS21335

13. palmitoyl-lipoteichoic acid synthesis (n=24), linked, N-acetylglucosamine substituted (TECA5S160), EC 2.7.8.-
   Palmitoyllipoteichoic acid (n=24), linked, unsubstituted + 24 UDP-N-acetyl-alpha-D-glucosamine(2-) <=> 24 proton + Palmitoyllipoteichoic acid (n=24), linked, N-acetyl-D-glucosamine + 24 UDP  (cytosol)
   Genes: ECP030186711_RS21335

14. stearoyl-lipoteichoic acid synthesis (n=24), linked, N-acetylglucosamine substituted (TECA5S180), EC 2.7.8.-
   Stearoyllipoteichoic acid (n=24), linked, unsubstituted + 24 UDP-N-acetyl-alpha-D-glucosamine(2-) <=> 24 proton + Stearoyllipoteichoic acid (n=24), linked, N-acetyl-D-glucosamine + 24 UDP  (cytosol)
   Genes: ECP030186711_RS21335

15. anteisopentadecanoyl-lipoteichoic acid synthesis (n=24), linked, N-acetylglucosamine substituted (TECA5SAI15), EC 2.7.8.-
   Anteisopentadecanoyllipoteichoic acid (n=24), linked, unsubstituted + 24 UDP-N-acetyl-alpha-D-glucosamine(2-) <=> Anteisopentadecanoyllipoteichoic acid (n=24), linked, N-acetyl-D-glucosamine + 24 proton + 24 UDP  (cytosol)
   Genes: ECP030186711_RS21335

16. anteisoheptadecanoyl-lipoteichoic acid synthesis (n=24), linked, N-acetylglucosamine substituted (TECA5SAI17), EC 2.7.8.-
   Anteisoheptadecanoyllipoteichoic acid (n=24), linked, unsubstituted + 24 UDP-N-acetyl-alpha-D-glucosamine(2-) <=> Anteisoheptadecanoyllipoteichoic acid (n=24), linked, N-acetyl-D-glucosamine + 24 proton + 24 UDP  (cytosol)
   Genes: ECP030186711_RS21335

17. isotetradecanoyl-lipoteichoic acid synthesis (n=24), linked, N-acetylglucosamine substituted (TECA5SI14), EC 2.7.8.-
   Isotetradecanoyllipoteichoic acid (n=24), linked, unsubstituted + 24 UDP-N-acetyl-alpha-D-glucosamine(2-) <=> 24 proton + Isotetradecanoyllipoteichoic acid (n=24), linked, N-acetyl-D-glucosamine + 24 UDP  (cytosol)
   Genes: ECP030186711_RS21335

18. isopentadecanoyl-lipoteichoic acid synthesis (n=24), linked, N-acetylglucosamine substituted (TECA5SI15), EC 2.7.8.-
   Isopentadecanoyllipoteichoic acid (n=24), linked, unsubstituted + 24 UDP-N-acetyl-alpha-D-glucosamine(2-) <=> 24 proton + Isopentadecanoyllipoteichoic acid (n=24), linked, N-acetyl-D-glucosamine + 24 UDP  (cytosol)
   Genes: ECP030186711_RS21335

19. isohexadecanoyl-lipoteichoic acid synthesis (n=24), linked, N-acetylglucosamine substituted (TECA5SI16), EC 2.7.8.-
   Isohexadecanoyllipoteichoic acid (n=24), linked, unsubstituted + 24 UDP-N-acetyl-alpha-D-glucosamine(2-) <=> 24 proton + Isohexadecanoyllipoteichoic acid (n=24), linked, N-acetyl-D-glucosamine + 24 UDP  (cytosol)
   Genes: ECP030186711_RS21335

20. isoheptadecanoyl-lipoteichoic acid synthesis (n=24), linked, N-acetylglucosamine substituted (TECA5SI17), EC 2.7.8.-
   Isoheptadecanoyllipoteichoic acid (n=24), linked, unsubstituted + 24 UDP-N-acetyl-alpha-D-glucosamine(2-) <=> 24 proton + Isoheptadecanoyllipoteichoic acid (n=24), linked, N-acetyl-D-glucosamine + 24 UDP  (cytosol)
   Genes: ECP030186711_RS21335

21. UDP-N-acetylenolpyruvoylglucosamine reductase (UAPGR), EC 1.1.1.158
   proton + Nicotinamide adenine dinucleotide phosphate - reduced + UDP-N-acetyl-3-O-(1-carboxyvinyl)-D-glucosamine => Nicotinamide adenine dinucleotide phosphate + UDP-N-acetylmuramate  (cytosol)
   Genes: ECP030186711_RS22480

22. UDP-N-acetylmuramoyl-L-alanine synthetase (UAMAS), EC 6.3.2.8
   L-alanine + ATP + UDP-N-acetylmuramate => ADP + proton + hydrogenphosphate + UDP-N-acetylmuramoyl-L-alanine  (cytosol)
   Genes: ECP030186711_RS00800

23. UDP-N-acetylmuramoyl-L-alanyl-D-glutamate synthetase (UAMAGS), EC 6.3.2.9
   ATP + D-Glutamate + UDP-N-acetylmuramoyl-L-alanine => ADP + proton + hydrogenphosphate + UDP-N-acetylmuramoyl-L-alanyl-D-glutamate  (cytosol)
   Genes: ECP030186711_RS00785

24. UDP-N-acetylmuramoyl-L-alanyl-D-glutamyl-meso-2,6-diaminopimelate synthetase (UAAGDS), EC 6.3.2.13
   meso-2,6-Diaminoheptanedioate + ATP + UDP-N-acetylmuramoyl-L-alanyl-D-glutamate => ADP + proton + hydrogenphosphate + UDP-N-acetylmuramoyl-L-alanyl-D-gamma-glutamyl-meso-2,6-diaminopimelate  (cytosol)
   Genes: ECP030186711_RS00770

25. UDP-N-acetylmuramoyl-L-alanyl-D-glutamyl-meso-2,6-diaminopimeloyl-D-alanyl-D-alanine synthetase (UGMDDS), EC 6.3.2.15
   D-Alanyl-D-alanine + ATP + UDP-N-acetylmuramoyl-L-alanyl-D-gamma-glutamyl-meso-2,6-diaminopimelate => ADP + proton + hydrogenphosphate + UDP-N-acetylmuramoyl-L-alanyl-D-glutamyl-meso-2,6-diaminopimeloyl-D-alanyl-D-alanine  (cytosol)

26. phospho-N-acetylmuramoyl-pentapeptide-transferase (meso-2,6-diaminopimelate) (PAPPT3), EC 2.7.8.13
   Undecaprenyl phosphate + UDP-N-acetylmuramoyl-L-alanyl-D-glutamyl-meso-2,6-diaminopimeloyl-D-alanyl-D-alanine => Undecaprenyl-diphospho-N-acetylmuramoyl-L-alanyl-D-glutamyl-meso-2,6-diaminopimeloyl-D-alanyl-D-alanine + UMP  (cytosol)
   Genes: ECP030186711_RS00780

27. UDP-N-acetylglucosamine-N-acetylmuramyl-(pentapeptide)pyrophosphoryl-undecaprenol N-acetylglucosamine transferase (UAGPT3), EC 2.4.1.227
   UDP-N-acetyl-alpha-D-glucosamine(2-) + Undecaprenyl-diphospho-N-acetylmuramoyl-L-alanyl-D-glutamyl-meso-2,6-diaminopimeloyl-D-alanyl-D-alanine => proton + Undecaprenyl-diphospho-N-acetylmuramoyl-(N-acetylglucosamine)-L-ala-D-glu-meso-2,6-diaminopimeloyl-D-ala-D-ala + UDP  (cytosol)
   Genes: ECP030186711_RS00795

28. glutamine synthetase (uaagmda) (GLNSP3), EC 6.3.1.2
   ATP + Ammonium + Undecaprenyl-diphospho-N-acetylmuramoyl-(N-acetylglucosamine)-L-ala-D-glu-meso-2,6-diaminopimeloyl-D-ala-D-ala => ADP + proton + hydrogenphosphate + Undecaprenyl-diphospho-N-acetylmuramoyl-(N-acetylglucosamine)-L-alanyl-D-glutaminyl-meso-2,6-diaminopimeloyl-D-alanyl-D-alanine  (cytosol)
   Genes: ECP030186711_RS21750

29. Peptidoglycan subunit synthesis (PEPGLY)
   Peptidoglycan polymer (n-1 subunits) + proton + Undecaprenyl-diphospho-N-acetylmuramoyl-(N-acetylglucosamine)-L-ala-D-glu-meso-2,6-diaminopimeloyl-D-ala-D-ala => Peptidoglycan polymer (n subunits) + Carbon dioxide + Undecaprenyl diphosphate  (cytosol)
   Genes: ECP030186711_RS19010 or ECP030186711_RS01090

30. undecaprenyl-diphosphatase (UDCPDP), EC 3.6.1.27
   Water + Undecaprenyl diphosphate => proton + hydrogenphosphate + Undecaprenyl phosphate  (cytosol)
   Genes: ECP030186711_RS17325

31. UDP-N-acetylglucosamine:undecaprenylphosphate N-acetylglucosamine -1-phosphate transferase (ACGAMT), EC 2.7.8.33
   UDP-N-acetyl-alpha-D-glucosamine(2-) + Undecaprenyl phosphate => UMP + Undecaprenyl diphospho N-acetyl-glucosamine  (cytosol)
   Genes: ECP030186711_RS21335

32. phospho-N-acetylmuramoyl-pentapeptide-transferase (gamma-glutamate) (PAPPT2), EC 2.7.8.13
   UDP-N-acetylmuramoyl-L-alanyl-gamma-D-glutamyl-L-lysyl-D-alanyl-D-alanine + Undecaprenyl phosphate => Undecaprenyl-diphospho-N-acetylmuramoyl-L-alanyl-gamma-D-glutamyl-L-lysyl-D-alanyl-D-alanine + UMP  (cytosol)
   Genes: ECP030186711_RS00780

33. UDP-N-acetylglucosamine-N-acetylmuramyl-(pentapeptide)pyrophosphoryl-undecaprenol N-acetylglucosamine transferase (UAGPT2), EC 2.4.1.227
   Undecaprenyl-diphospho-N-acetylmuramoyl-L-alanyl-gamma-D-glutamyl-L-lysyl-D-alanyl-D-alanine + UDP-N-acetyl-alpha-D-glucosamine(2-) => proton + Undecaprenyl-diphospho-N-acetylmuramoyl-(N-acetylglucosamine)-L-alanyl-gamma-D-glutamyl-L-lysyl-D-alanyl-D-alanine + UDP  (cytosol)
   Genes: ECP030186711_RS00795

34. glutamine synthetase (uaaGgla) (GLNSP2), EC 6.3.1.2
   ATP + Ammonium + Undecaprenyl-diphospho-N-acetylmuramoyl-(N-acetylglucosamine)-L-alanyl-gamma-D-glutamyl-L-lysyl-D-alanyl-D-alanine => ADP + proton + hydrogenphosphate + Undecaprenyl-diphospho-N-acetylmuramoyl-(N-acetylglucosamine)-L-alanyl-D-isoglutaminyl-L-lysyl-D-alanyl-D-alanine  (cytosol)
   Genes: ECP030186711_RS21750

35. Undecaprenyl diphosphate synthase (UDCPDPS), EC 2.5.1.31
   Farnesyl diphosphate + 8 Isopentenyl diphosphate => 8 Diphosphate + Undecaprenyl diphosphate  (cytosol)
   Genes: ECP030186711_RS01210

36. URFGTT, EC 2.1.1.-
   2-Octaprenyl-6-methoxy-1,4-benzoquinone + S-Adenosyl-L-methionine => 2-Octaprenyl-3-methyl-6-methoxy-1,4-benzoquinone + S-Adenosyl-L-homocysteine + proton  (cytosol)
   Genes: 1116072.3.4288_13.peg